Reactions with no subsystem in Anaeromyxobacter dehalogenans (strain 2CP-C) (part 1 of 5)
Subsystem of Path2Models BMID000000141578, a genome-scale metabolic model of Anaeromyxobacter dehalogenans (strain 2CP-C). It holds 713 reactions and 547 genes.

reaction | equation | compartment | EC | gene rule | PMID
MNXR36583_i: Coenzyme B:coenzyme M:methanophenazine oxidoreductase | coenzyme M + Coenzyme B <=> CoM-S-S-CoB(4-) | intracellular | 1.8.98.1 | Adeh_4164 | -
MNXR8196_i | methanophenazine + coenzyme M + coenzyme B(3-) <=> CoM-S-S-CoB(4-) + dihydromethanophenazine | intracellular | 1.8.98.1 | MetaCyc_GI2Z_4222_MONOMER | -
MNXR61038_i: hydrogen:2-(2,3-dihydropentaprenyloxy)phenazine oxidoreductase | methanophenazine + H2 <=> dihydromethanophenazine | intracellular | 1.12.2.-, 1.12.98.3 | MetaCyc_GI2Z_4221_MONOMER | -
MNXR48459_i: 3-methyl-2-oxobutanoate:[dihydrolipoyllysine-residue (2-methylpropanoyl)transferase] lipoyllysine 2-oxidoreductase (decarboxylating, acceptor-2-methylpropanoylating) | H(+) + 3-methyl-2-oxobutanoate + Enzyme N6-(lipoyl)lysine <=> CO(2) + [Dihydrolipoyllysine-residue (2-methylpropanoyl)transferase] S-(2-methylpropanoyl)dihydrolipoyllysine | intracellular | 1.2.4.4 | Adeh_1826 or Adeh_1827 | -
MNXR48658_i: (S)-3-Methyl-2-oxopentanoate:[dihydrolipoyllysine-residue (2-methylpropanoyl)transferase] lipoyllysine 2-oxidoreductase (decarboxylating, acceptor-2-methylpropanoylating) | H(+) + (S)-3-methyl-2-oxovalerate + Enzyme N6-(lipoyl)lysine <=> CO(2) + [Dihydrolipoyllysine-residue (2-methylpropanoyl)transferase] S-(2-methylbutanoyl)dihydrolipoyllysine | intracellular | 1.2.4.4 | Adeh_1826 or Adeh_1827 | -
MNXR48460_i: 4-methyl-2-oxopentanoate:[dihydrolipoyllysine-residue (2-methylpropanoyl)transferase] lipoyllysine 2-oxidoreductase (decarboxylating, acceptor-2-methylpropanoylating) | H(+) + 4-methyl-2-oxopentanoate + Enzyme N6-(lipoyl)lysine <=> CO(2) + [Dihydrolipoyllysine-residue (2-methylpropanoyl)transferase] S-(3-methylbutanoyl)dihydrolipoyllysine | intracellular | 1.2.4.4 | Adeh_1826 or Adeh_1827 | -
MNXR4132_i: pyruvate:NAD+ 2-oxidoreductase (CoA-acetylating) | CoA + pyruvate + NAD(+) <=> NADH(2-) + CO(2) + acetyl-CoA(4-) | intracellular | 1.2.1.-, 1.2.1.51, 1.2.4.1, 1.8.1.4, 2.3.1.12 | Adeh_1822 or Adeh_1825 or Adeh_2130 or Adeh_2131 or Adeh_2441 or MetaCyc_GI2Z_2159_MONOMER | -
MNXR48676_i: Acetyl-CoA:carbon-dioxide ligase (ADP-forming) | acetyl-CoA(4-) + Carboxybiotin-carboxyl-carrier protein <=> malonyl-CoA(5-) + Holo-[carboxylase] | intracellular | 6.4.1.2 | Adeh_0649 or Adeh_0650 or Adeh_1257 or Adeh_1513 | -
MNXR48675_i: biotin-carboxyl-carrier-protein:carbon-dioxide ligase (ADP-forming) | ATP + bicarbonate + Holo-[carboxylase] <=> Carboxybiotin-carboxyl-carrier protein + ADP + phosphate | intracellular | 6.3.4.14 | Adeh_0650 or Adeh_0649 or Adeh_1257 or Adeh_1513 | -
MNXR61847_i | acetate + a 2,3,4-saturated fatty acyl CoA <=> acetyl-CoA(4-) + fatty acid anion | intracellular | 2.8.3.8 | MetaCyc_GI2Z_2393_MONOMER | -
MNXR35946_i: Monocarboxylic acid amide amidohydrolase | H2O + monocarboxylic acid amide <=> H(+) + NH4(+) + fatty acid anion | intracellular | 3.5.1.4 | MetaCyc_GI2Z_3986_MONOMER or MetaCyc_GI2Z_2963_MONOMER or MetaCyc_GI2Z_3482_MONOMER | -
MNXR59173_i: Carboxylic-ester hydrolase | H(+) + fatty acid anion + a primary alcohol <=> carboxylic ester + H2O | intracellular | 3.1.1.1 | MetaCyc_GI2Z_543_MONOMER | -
MNXR63417_i | H2O + acyl-[acyl-carrier protein] <=> fatty acid anion + holo-[acyl-carrier protein] | intracellular | 3.1.2.14 | MetaCyc_GI2Z_4136_MONOMER | -
MNXR7114_i: aldehyde:NADP+ oxidoreductase | H2O + aldehyde + NADP(+) <=> 2 H(+) + NADPH + fatty acid anion | intracellular | 1.2.1.4, 1.2.1.5 | MetaCyc_GI2Z_1152_MONOMER or MetaCyc_GI2Z_3066_MONOMER | -
MNXR6741_i: Acyl phosphate phosphohydrolase | H(+) + fatty acid anion + phosphate <=> acyl monophosphate + H2O | intracellular | 3.6.1.7 | MetaCyc_GI2Z_700_MONOMER | -
MNXR64018_i | a cis-delta19-C38:1-[acp] + a malonyl-[acp] <=> a cis-delta21-3-oxo-C40:1-[acp] + CO(2) + holo-[acyl-carrier protein] | intracellular | 2.3.1.41 | MetaCyc_GI2Z_5_MONOMER or MetaCyc_GI2Z_2786_MONOMER or MetaCyc_GI2Z_2790_MONOMER | -
MNXR64043_i | H(+) + a cis-delta21-3-oxo-C40:1-[acp] + NADPH <=> a cis-delta21-3-hydroxyC40:1-[acp] + NADP(+) | intracellular | 1.1.1.100 | - | -
MNXR62733_i | H(+) + NADPH + 3-oxo-eicosatrienoyl-CoA <=> NADP(+) + 3-hydroxy-eicosatrienoyl-CoA | intracellular | 1.1.1.100 | MetaCyc_GI2Z_2788_MONOMER | -
MNXR24132_i | H(+) + a trans-Δ3-cis-Δ5-dodecenoyl-[acp] + NADPH <=> a cis-Δ5-dodecenoyl-[acp] + NADP(+) | intracellular | 1.3.1.10 | - | -
MNXR37315_i | a 3-oxo-cis-Δ7-tetradecenoyl-[acp] + CO(2) + holo-[acyl-carrier protein] <=> a cis-Δ5-dodecenoyl-[acp] + a malonyl-[acp] | intracellular | 2.3.1.41 | MetaCyc_GI2Z_3957_MONOMER or MetaCyc_GI2Z_5_MONOMER or MetaCyc_GI2Z_2786_MONOMER or MetaCyc_GI2Z_2790_MONOMER | -
MNXR37880_i | CO(2) + a 3-oxo-hexanoyl-[acp] + holo-[acyl-carrier protein] <=> a butyryl-[acp] + a malonyl-[acp] | intracellular | 2.3.1.41 | MetaCyc_GI2Z_5_MONOMER or MetaCyc_GI2Z_2786_MONOMER or MetaCyc_GI2Z_2790_MONOMER | -
MNXR23862_i | H(+) + NADPH + a crotonyl-[acp] <=> NADP(+) + a butyryl-[acp] | intracellular | 1.3.1.39 | MetaCyc_GI2Z_3050_MONOMER | -
MNXR63792_i | H(+) + a butyryl-[acp] + malonyl-CoA <=> CoA + CO(2) + a 3-oxo-hexanoyl-[acp] | intracellular | 2.3.1.41 | MetaCyc_GI2Z_3957_MONOMER or MetaCyc_GI2Z_5_MONOMER or MetaCyc_GI2Z_2786_MONOMER or MetaCyc_GI2Z_2790_MONOMER or MetaCyc_GI2Z_3050_MONOMER | -
MNXR23864_i | H(+) + NADPH + a 3-oxo-hexanoyl-[acp] <=> an (R)-3-hydroxyhexanoyl-[acp] + NADP(+) | intracellular | 1.1.1.100 | MetaCyc_GI2Z_2788_MONOMER or MetaCyc_GI2Z_3050_MONOMER | -
MNXR23865_i | H2O + a trans hex-2-enoyl-[acp] <=> an (R)-3-hydroxyhexanoyl-[acp] | intracellular | 4.2.1.59 | - | -
MNXR21506_i | H(+) + a 3-oxo-glutaryl-[acp] methyl ester + NADPH <=> a 3R-hydroxyglutaryl-[acp] methyl ester + NADP(+) | intracellular | 1.1.1.100 | - | -
MNXR21507_i | a 3R-hydroxyglutaryl-[acp] methyl ester <=> an enoylglutaryl-[acp] methyl ester + H2O | intracellular | 4.2.1.59 | - | -
MNXR21508_i | H(+) + an enoylglutaryl-[acp] methyl ester + NADPH <=> a glutaryl-[acp] methyl ester + NADP(+) | intracellular | 1.3.1.10 | - | -
MNXR37413_i | a 3-oxo-pimelyl-[acp] methyl ester + CO(2) + holo-[acyl-carrier protein] <=> a glutaryl-[acp] methyl ester + a malonyl-[acp] | intracellular | 2.3.1.41 | MetaCyc_GI2Z_5_MONOMER or MetaCyc_GI2Z_2786_MONOMER or MetaCyc_GI2Z_2790_MONOMER | -
MNXR62388_i | a 3-oxo-glutaryl-[acp] methyl ester + CoA + CO(2) <=> a malonyl-[acp] + malonyl-CoA methyl ester | intracellular | 2.3.1.180 | - | -
MNXR37790_i | a 3-oxo-petroslinoyl-[acp] + CO(2) + holo-[acyl-carrier protein] <=> a Δ4-hexadecenoyl-[acp] + a malonyl-[acp] | intracellular | - | - | -
MNXR37316_i | a 3-oxo-cis-Δ9-hexadecenoyl-[acp] + CO(2) + holo-[acyl-carrier protein] <=> a cis-Δ7-tetradecenoyl-[acp] + a malonyl-[acp] | intracellular | 2.3.1.41 | MetaCyc_GI2Z_5_MONOMER or MetaCyc_GI2Z_2786_MONOMER or MetaCyc_GI2Z_2790_MONOMER | -
MNXR20967_i | H(+) + a trans-Δ3-cis-Δ7-tetradecenoyl-[acp] + NADPH <=> a cis-Δ7-tetradecenoyl-[acp] + NADP(+) | intracellular | 1.3.1.10 | - | -
RXN-14050 | 1-pyrroline-3-hydroxy-5-carboxylate + NADP(+) + 2 H2O <=> NADPH + H(+) + 4-hydroxy-L-glutamate: C5H8NO5 | intracellular | - | MetaCyc_GI2Z_838_MONOMER | -
MNXR20331_i | H(+) + a trans-2-enoyl-[acyl-carrier protein] + NADPH <=> NADP(+) + a 2,3,4-saturated fatty acyl-[acp] | intracellular | 1.3.1.10 | MetaCyc_GI2Z_3050_MONOMER | -
MNXR63931_i | a 1,2-diacylglycerol-3-phosphate + holo-[acyl-carrier protein] <=> 1-acyl-sn-glycerol 3-phosphate + a 2,3,4-saturated fatty acyl-[acp] | intracellular | 2.3.1.51 | MetaCyc_GI2Z_257_MONOMER or MetaCyc_GI2Z_1624_MONOMER or MetaCyc_GI2Z_2107_MONOMER or MetaCyc_GI2Z_3985_MONOMER | -
MNXR61130_i: acyl-ACP:sn-glycerol-3-phosphate 1-O-acyltransferase | sn-glycerol 3-phosphate(2-) + acyl-[acyl-carrier protein] <=> 1-acyl-sn-glycerol 3-phosphate + holo-[acyl-carrier protein] | intracellular | 2.3.1.15 | MetaCyc_GI2Z_2791_MONOMER or MetaCyc_GI2Z_1305_MONOMER | -
MNXR61131_i: acyl-ACP:1-acyl-sn-glycerol-3-phosphate 2-O-acyltransferase | a 1,2-diacylglycerol-3-phosphate + holo-[acyl-carrier protein] <=> 1-acyl-sn-glycerol 3-phosphate + acyl-[acyl-carrier protein] | intracellular | 2.3.1.51 | MetaCyc_GI2Z_257_MONOMER or MetaCyc_GI2Z_1624_MONOMER or MetaCyc_GI2Z_2107_MONOMER or MetaCyc_GI2Z_3985_MONOMER | -
RXN-13835 | acyl-[acyl-carrier protein] + a reduced flavodoxin + dioxygen <=> a 7-hydroxy-long-chain acyl-[acp]: + an oxidized flavodoxin + H2O | intracellular | - | - | -
RXN-13837 | 7-oxoheptanoyl-[acyl-carrier-protein]: + an oxidized flavodoxin + H2O <=> a pimelyl-[acp] + a reduced flavodoxin + H(+) | intracellular | - | - | -
RXN-13834 | acyl-[acyl-carrier protein] + 2 a reduced flavodoxin + 3 dioxygen <=> a pimelyl-[acp] + an n-alkanal + 2 an oxidized flavodoxin + 3 H2O + H(+) | intracellular | - | - | -
MNXR21513_i | H(+) + a pimelyl-[acp] + methanol <=> a pimelyl-[acp] methyl ester + H2O | intracellular | 3.1.1.85 | MetaCyc_GI2Z_322_MONOMER | -
MNXR21512_i | H(+) + an enoylpimelyl-[acp] methyl ester + NADPH <=> a pimelyl-[acp] methyl ester + NADP(+) | intracellular | 1.3.1.10 | - | -
MNXR56780_i: hydrogen:NADP+ oxidoreductase | H(+) + NADPH <=> NADP(+) + H2 | intracellular | 1.12.1.2, 1.12.1.3 | MetaCyc_GI2Z_482_MONOMER or MetaCyc_GI2Z_483_MONOMER | -
MNXR55423_i: R09094 | H(+) + formate <=> CO(2) + H2 | intracellular | - | Adeh_0823 or Adeh_0824 or Adeh_1170 or Adeh_2088 or Adeh_2089 or Adeh_3754 or Adeh_3755 or Adeh_3756 or MetaCyc_GI2Z_916_MONOMER | -
MNXR595_i: 2-Oxoglutarate dehydrogenase complex | CoA + 2-oxoglutarate + NAD(+) <=> NADH(2-) + CO(2) + succinyl-CoA(5-) | intracellular | 1.2.1.52, 1.2.4.2, 1.8.1.4, 2.3.1.61 | Adeh_0781 or Adeh_0782 or Adeh_1822 or Adeh_1957 or Adeh_1958 or Adeh_1959 or Adeh_1960 or Adeh_1961 or Adeh_1962 or Adeh_3012 or Adeh_3013 | -
MNXR48458_i: 2-oxoglutarate:[dihydrolipoyllysine-residue succinyltransferase]-lipoyllysine 2-oxidoreductase (decarboxylating, acceptor-succinylating) | 2 H(+) + 2-oxoglutarate + Enzyme N6-(lipoyl)lysine <=> CO(2) + [Dihydrolipoyllysine-residue succinyltransferase] S-succinyldihydrolipoyllysine | intracellular | 1.2.4.2 | Adeh_0781 or Adeh_0782 or Adeh_1822 or Adeh_1957 or Adeh_1958 or Adeh_1959 or Adeh_1960 or Adeh_1961 or Adeh_1962 or Adeh_3012 or Adeh_3013 | -
MNXR5662_i: RXN-13158.c | NAD(+) + (2R,3S)-3-isopropylmalate(2-) <=> NADH(2-) + CO(2) + 4-methyl-2-oxopentanoate | intracellular | 1.1.1.85 | Adeh_2070 or MetaCyc_GI2Z_2099_MONOMER | -
MNXR61998_i | H(+) + 4-methyl-2-oxopentanoate + an [apo BCAA dehydrogenase E2 protein] N6-lipoyl-L-lysine <=> a [apo BCAA dehydrogenase E2 protein] N6-S-[3-methylbutanoyl]dihydrolipoyl-L-lysine + CO(2) | intracellular | 1.2.4.4 | MetaCyc_GI2Z_1852_MONOMER or MetaCyc_GI2Z_1853_MONOMER | -
MNXR58298_i | H2O + carbon monoxide + an oxidized electron acceptor <=> CO(2) + AH2 | intracellular | 1.2.99.2 | MetaCyc_GI2Z_2986_MONOMER | -
MNXR56677_i: succinate:acceptor oxidoreductase | AH2 + fumarate(2-) <=> succinate(2-) + an oxidized electron acceptor | intracellular | 1.3.99.1 | Adeh_2096 or Adeh_2636 or Adeh_2637 or Adeh_2638 or Adeh_2932 or Adeh_2933 or Adeh_2934 | -
MNXR56597_i: (R)-2-hydroxy-acid:acceptor 2-oxidoreductase | pyruvate + AH2 <=> (R)-lactate + an oxidized electron acceptor | intracellular | 1.1.99.6 | MetaCyc_GI2Z_1885_MONOMER | -
MNXR57578_i | 2 H(+) + 2-iminoacetate + 5'-deoxyadenosine + L-methionine zwitterion + 4-methylphenol + an oxidized electron acceptor <=> S-adenosyl-L-methionine + AH2 + L-tyrosine zwitterion | intracellular | 4.1.99.19 | - | -
MNXR62680_i | AH2 + (2E)-3-[(3aS,4S,5R,7aS)-5-hydroxy-7a-methyl-1-oxo-octahydro-1H-inden-4-yl]prop-2-enoyl-CoA <=> 5-hydroxy-3-[(3aS,4S,5R,7aS)-7a-methyl-1,5-dioxo-octahydro-1H-inden-4-yl]propanoyl-CoA + an oxidized electron acceptor | intracellular | 1.3.99.- | - | -
MNXR22342_i | H(+) + NADPH + 3-[(3aS,4S,7aS)-7a-methyl-1,5-dioxo-octahydro-1H-inden-4-yl]propanoyl-CoA <=> 5-hydroxy-3-[(3aS,4S,5R,7aS)-7a-methyl-1,5-dioxo-octahydro-1H-inden-4-yl]propanoyl-CoA + NADP(+) | intracellular | 1.1.1.145 | - | -
MNXR23888_i | H(+) + a 3-oxo-petroslinoyl-[acp] + NADPH <=> a (R)-3-hydroxypetroselinoyl-[acp] + NADP(+) | intracellular | 1.1.1.100 | - | -
MNXR23889_i | a petrosel-2-enoyl-[acp] + H2O <=> a (R)-3-hydroxypetroselinoyl-[acp] | intracellular | 4.2.1.- | - | -
MNXR62516_i | H(+) + H(+) + apo-4'-lycopenoate + NADPH <=> apo-4'-lycopenal + H2O + NADP(+) | intracellular | 1.2.1.- | MetaCyc_GI2Z_1152_MONOMER or MetaCyc_GI2Z_3066_MONOMER | -
MNXR64086_i | H(+) + a cis-delta17-3-oxo-C36:1-[acp] + NADPH <=> a cis-delta17-3-hydroxyC36:1-[acp] + NADP(+) | intracellular | 1.1.1.100 | MetaCyc_GI2Z_2788_MONOMER | -
MNXR10005_i: 5-dehydro-D-gluconate:NADP+ 2-oxidoreductase | H(+) + NADPH + 2,5-didehydro-D-gluconate <=> NADP(+) + 5-dehydro-D-gluconate | intracellular | 1.1.1.-, 1.1.1.215 | MetaCyc_GI2Z_1885_MONOMER | -
MNXR64039_i | H(+) + a cis-delta13-3-oxo-C32:1-[acp] + NADPH <=> a cis-delta13-3-hydroxyC32:1-[acp] + NADP(+) | intracellular | 1.1.1.100 | - | -
MNXR23932_i | H(+) + a 3-oxo-stearoyl-[acp] + NADPH <=> a (R)-3-hydroxystearoyl-[acp] + NADP(+) | intracellular | 1.1.1.100 | MetaCyc_GI2Z_2788_MONOMER or MetaCyc_GI2Z_3050_MONOMER | -
MNXR23933_i | a trans-octadec-2-enoyl-[acp] + H2O <=> a (R)-3-hydroxystearoyl-[acp] | intracellular | 4.2.1.59 | - | -
MNXR23878_i | H(+) + NADPH + a 3-oxo-myristoyl-[acp] <=> NADP(+) + an (3R)-3-hydroxymyristoyl-[acp] | intracellular | 1.1.1.100 | - | -
MNXR38095_i | UDP-N-acetyl-alpha-D-glucosamine(2-) + an (3R)-3-hydroxymyristoyl-[acp] <=> UDP-3-O-[(3R)-3-hydroxytetradecanoyl]-N-acetyl-alpha-D-glucosamine + holo-[acyl-carrier protein] | intracellular | 2.3.1.129 | MetaCyc_GI2Z_1094_MONOMER | -
MNXR37889_i | petroselinate + holo-[acyl-carrier protein] <=> a petroselinoyl-[acp] + H2O | intracellular | 3.1.2.14 | - | -
MNXR64033_i | a cis-delta7-C26:1-[acp] + a malonyl-[acp] <=> a cis-delta9-3-oxo-C28:1-[acp] + CO(2) + holo-[acyl-carrier protein] | intracellular | 2.3.1.41 | MetaCyc_GI2Z_5_MONOMER or MetaCyc_GI2Z_2786_MONOMER or MetaCyc_GI2Z_2790_MONOMER | -
MNXR64035_i | H(+) + a cis-delta9-3-oxo-C28:1-[acp] + NADPH <=> a cis-delta9-3-hydroxyC28:1-[acp] + NADP(+) | intracellular | 1.1.1.100 | - | -
MNXR64051_i | H(+) + a cis-delta15-3-oxo-C34:1-[acp] + NADPH <=> a cis-delta15-3-hydroxyC34:1-[acp] + NADP(+) | intracellular | 1.1.1.100 | - | -
MNXR5632_i | H(+) + oxalatosuccinate(3-) + NADPH <=> D-threo-isocitrate(3-) + NADP(+) | intracellular | 1.1.1.-, 1.1.1.42 | MetaCyc_GI2Z_1649_MONOMER or MetaCyc_GI2Z_2256_MONOMER | -
MNXR3069_i | D-threo-isocitrate(3-) + NADP(+) <=> CO(2) + 2-oxoglutarate + NADPH | intracellular | 1.1.1.42 | MetaCyc_GI2Z_1649_MONOMER or MetaCyc_GI2Z_2256_MONOMER | -
MNXR62712_i | H(+) + 2-oxoglutarate + an aminated amine donor <=> L-glutamate + a deaminated amine donor | intracellular | 2.6.1.- | - | -
MNXR61343_i: L-glutamate:ferredoxin oxidoreductase (deaminating) | 3 H(+) + NH4(+) + 2 reduced ferredoxin + 2-oxoglutarate <=> 2 oxidized ferredoxin + H2O + L-glutamate | intracellular | 1.4.7.1 | MetaCyc_GI2Z_2832_MONOMER | -
MNXR8401_i: 3-(indol-3-yl)pyruvate:ferredoxin oxidoreductase (decarboxylating,CoA-indole-acetylating) | CO(2) + reduced ferredoxin + indol-3-ylacetyl-CoA(4-) <=> CoA + oxidized ferredoxin + 3-(indol-3-yl)pyruvate | intracellular | 1.2.7.8 | MetaCyc_GI2Z_42_MONOMER | -
MNXR57497_i: hydrogen:NAD+, ferredoxin oxidoreductase | 5 H(+) + NADH(2-) + 2 reduced ferredoxin <=> 2 oxidized ferredoxin + NAD(+) + 2 H2 | intracellular | 1.12.1.4 | MetaCyc_GI2Z_482_MONOMER or MetaCyc_GI2Z_483_MONOMER | -
MNXR56779_i: hydrogen:ferredoxin oxidoreductase | 2 H(+) + reduced ferredoxin <=> oxidized ferredoxin + H2 | intracellular | 1.12.7.2, 1.12.99.- | MetaCyc_GI2Z_482_MONOMER or MetaCyc_GI2Z_483_MONOMER | -
MNXR61480_i | CO(2) + 2 reduced ferredoxin + succinyl-CoA <=> CoA + 2 oxidized ferredoxin + 2-oxoglutarate | intracellular | 1.2.7.3 | MetaCyc_GI2Z_1989_MONOMER or MetaCyc_GI2Z_3053_MONOMER or MetaCyc_GI2Z_1985_MONOMER or MetaCyc_GI2Z_1986_MONOMER or MetaCyc_GI2Z_1987_MONOMER or MetaCyc_GI2Z_1988_MONOMER | -
MNXR62060_i | CO(2) + succinate(2-) + peptide-3-hydroxy-L-aspartate <=> a [protein]-L-aspartate + 2-oxoglutarate + dioxygen | intracellular | 1.14.11.16 | MetaCyc_GI2Z_3426_MONOMER | -
MNXR19607_i | 2 H(+) + a [2-oxoglutarate dehydrogenase E2 protein] N6-lipoyl-L-lysine + 2-oxoglutarate <=> a [2-oxoglutarate dehydrogenase E2 protein] N6-S-succinyldihydrolipoyl-L-lysine + CO(2) | intracellular | 1.2.4.2 | MetaCyc_GI2Z_788_MONOMER | -
MNXR63852_i | H(+) + a [2-oxoglutarate dehydrogenase E2 protein] N6-dihydrolipoyl-L-lysine + succinyl-CoA <=> CoA + a [2-oxoglutarate dehydrogenase E2 protein] N6-S-succinyldihydrolipoyl-L-lysine | intracellular | 2.3.1.61 | MetaCyc_GI2Z_789_MONOMER or MetaCyc_GI2Z_2160_MONOMER | -
MNXR63797_i | H(+) + a myristoyl-[acp] + malonyl-CoA <=> CoA + CO(2) + a 3-oxo-palmitoyl-[acp] | intracellular | 2.3.1.41 | MetaCyc_GI2Z_3957_MONOMER or MetaCyc_GI2Z_5_MONOMER or MetaCyc_GI2Z_2786_MONOMER or MetaCyc_GI2Z_2790_MONOMER or MetaCyc_GI2Z_3050_MONOMER | -
MNXR37885_i | CO(2) + a 3-oxo-palmitoyl-[acp] + holo-[acyl-carrier protein] <=> a myristoyl-[acp] + a malonyl-[acp] | intracellular | 2.3.1.41 | - | -
MNXR37201_i | holo-[acyl-carrier protein] + Kdo2-lipid A(6-) <=> (KDO)2-(lauroyl)-lipid IVA + a myristoyl-[acp] | intracellular | 2.3.1.- | MetaCyc_GI2Z_2650_MONOMER | -
MNXR23953_i | H(+) + NADH(2-) + a trans tetradec-2-enoyl-[acp] <=> a myristoyl-[acp] + NAD(+) | intracellular | 1.3.1.9 | - | -
MNXR23880_i | H(+) + NADPH + a trans tetradec-2-enoyl-[acp] <=> NADP(+) + a myristoyl-[acp] | intracellular | 1.3.1.39 | MetaCyc_GI2Z_3050_MONOMER | -
MNXR37202_i | (KDO)2-(palmitoleoyl-myristoyl)-lipid A + holo-[acyl-carrier protein] <=> a myristoyl-[acp] + (KDO)2-(palmitoleoyl)-lipid IVA | intracellular | 2.3.1.- | - | -
MNXR37224_i | (KDO)2-(palmitoleoyl)-lipid IVA + holo-[acyl-carrier protein] <=> a palmitoleoyl-[acp] + (KDO)2-lipid IVA | intracellular | 2.3.1.- | - | -
MNXR36778_i | a 3-oxo-cis-vaccenoyl-[acp] + CO(2) + holo-[acyl-carrier protein] <=> a palmitoleoyl-[acp] + a malonyl-[acp] | intracellular | 2.3.1.179 | - | -
MNXR37888_i | H2O + a palmitoleoyl-[acp] <=> H(+) + holo-[acyl-carrier protein] + palmitoleate | intracellular | 3.1.2.14 | - | -
RXN3O-5304 | a stearoyl-[acp] + CoA <=> stearoyl-CoA(4-) + holo-[acyl-carrier protein] | intracellular | - | MetaCyc_GI2Z_3050_MONOMER | -
MNXR37890_i | H(+) + cis-vaccenate + holo-[acyl-carrier protein] <=> a cis-vaccenoyl-[acp] + H2O | intracellular | 3.1.2.14 | - | -
MNXR23894_i | H(+) + a cis-vaccen-2-enoyl-[acp] + NADPH <=> a cis-vaccenoyl-[acp] + NADP(+) | intracellular | - | - | -
MNXR20969_i | H(+) + a 3-oxo-cis-Δ9-hexadecenoyl-[acp] + NADPH <=> a 3R-hydroxy cis Δ9-hexadecenoyl-[acp] + NADP(+) | intracellular | 1.1.1.100 | MetaCyc_GI2Z_2788_MONOMER | -
MNXR20970_i | a 3R-hydroxy cis Δ9-hexadecenoyl-[acp] <=> a trans-Δ3-cis-Δ9-hexadecenoyl-[acp] + H2O | intracellular | 4.2.1.59 | - | -
MNXR20971_i | H(+) + a trans-Δ3-cis-Δ9-hexadecenoyl-[acp] + NADPH <=> NADP(+) + a palmitoleoyl-[acp] | intracellular | 1.3.1.10 | - | -
MNXR64059_i | H(+) + a cis,cis-delta19,37-3-oxo-C56:2-[acp] + NADPH <=> a cis,cis-delta19,37-3-hydroxy-C56:2-[acp] + NADP(+) | intracellular | 1.1.1.100 | MetaCyc_GI2Z_2788_MONOMER | -
MNXR19616_i | H(+) + NADPH + a 3-oxoacyl-[acp] <=> NADP(+) + a (3R)-3-hydroxyacyl-[acyl-carrier protein] | intracellular | 1.1.1.100 | MetaCyc_GI2Z_2788_MONOMER or MetaCyc_GI2Z_3050_MONOMER | -
MNXR19611_i | H2O + a trans-2-enoyl-[acyl-carrier protein] <=> a (3R)-3-hydroxyacyl-[acyl-carrier protein] | intracellular | 4.2.1.59 | MetaCyc_GI2Z_3050_MONOMER | -
MNXR64065_i | H(+) + a cis,cis-delta15,27-3-oxo-C46:2-[acp] + NADPH <=> a cis,cis-delta15,27-3-hydroxyC46:2-[acp] + NADP(+) | intracellular | 1.1.1.100 | MetaCyc_GI2Z_2788_MONOMER | -
MNXR64056_i | H(+) + a cis,cis-delta7,25-3-oxo-C44:2-[acp] + NADPH <=> a cis,cis-delta7,25-3-hydroxyC44:2-[acp] + NADP(+) | intracellular | 1.1.1.100 | MetaCyc_GI2Z_2788_MONOMER | -
MNXR2261_i: reduced-riboflavin:NADP+ oxidoreductase | 2 H(+) + riboflavin + NADPH <=> H(+) + reduced riboflavin + NADP(+) | intracellular | 1.5.1.30, 1.5.1.41 | MetaCyc_GI2Z_3238_MONOMER | -
MNXR61944_i | H(+) + NADH(2-) + acetyl-CoA(4-) + NADPH + malonyl-CoA <=> CoA + CO(2) + acyl-CoA + NADP(+) + NAD(+) | intracellular | 2.3.1.86 | MetaCyc_GI2Z_3050_MONOMER | -
MNXR22988_i | diphosphate(3-) + AMP + acyl-CoA <=> CoA + ATP + oleate | intracellular | 6.2.1.3 | MetaCyc_GI2Z_1175_MONOMER or MetaCyc_GI2Z_2389_MONOMER | -
MNXR36854_i | H2O + an oleoyl-[acp] <=> oleate + holo-[acyl-carrier protein] | intracellular | 3.1.2.14 | - | -
MNXR64084_i | a cis-delta15-C34:1-[acp] + a malonyl-[acp] <=> a cis-delta17-3-oxo-C36:1-[acp] + CO(2) + holo-[acyl-carrier protein] | intracellular | 2.3.1.41 | MetaCyc_GI2Z_5_MONOMER or MetaCyc_GI2Z_2786_MONOMER or MetaCyc_GI2Z_2790_MONOMER | -
MNXR37884_i | CO(2) + a 3-oxo-myristoyl-[acp] + holo-[acyl-carrier protein] <=> a dodecanoyl-[acp] + a malonyl-[acp] | intracellular | 2.3.1.41 | MetaCyc_GI2Z_5_MONOMER or MetaCyc_GI2Z_2786_MONOMER or MetaCyc_GI2Z_2790_MONOMER or MetaCyc_GI2Z_3050_MONOMER | -
MNXR47463_i | CO(2) + an acetoacetyl-[acp] + holo-[acyl-carrier protein] <=> acetyl-[acyl-carrier protein] + a malonyl-[acp] | intracellular | 2.3.1.41 | MetaCyc_GI2Z_3957_MONOMER or MetaCyc_GI2Z_3050_MONOMER | -
RXN3O-1803 | a palmitoyl-[acp] + a malonyl-[acp] <=> a 3-oxo-stearoyl-[acp] + CO(2) + holo-[acyl-carrier protein] | intracellular | - | MetaCyc_GI2Z_5_MONOMER or MetaCyc_GI2Z_2786_MONOMER or MetaCyc_GI2Z_2790_MONOMER or MetaCyc_GI2Z_3050_MONOMER | -
MNXR63788_i | H(+) + a palmitoyl-[acp] + malonyl-CoA <=> a 3-oxo-stearoyl-[acp] + CoA + CO(2) | intracellular | 2.3.1.41 | MetaCyc_GI2Z_3957_MONOMER or MetaCyc_GI2Z_5_MONOMER or MetaCyc_GI2Z_2786_MONOMER or MetaCyc_GI2Z_2790_MONOMER | -
MNXR63219_i | H(+) + a 2(R)-hydroperoxy fatty acid <=> CO(2) + H2O + fatty aldehyde | intracellular | - | - | -
MNXR64144_i | H2O + fatty aldehyde + NAD(+) <=> 2 H(+) + NADH(2-) + a 2,3,4-saturated fatty acid | intracellular | 1.2.1.- | - | -
MNXR61858_i | diphosphate(3-) + AMP + a 2,3,4-saturated fatty acyl CoA <=> CoA + ATP + a 2,3,4-saturated fatty acid | intracellular | 6.2.1.3 | MetaCyc_GI2Z_1175_MONOMER or MetaCyc_GI2Z_2389_MONOMER | -
MNXR61444_i | H(+) + NADH(2-) + 3-oxo-fatty acyl-CoA(4-) <=> a (3S)-3-hydroxyacyl-CoA + NAD(+) | intracellular | 1.1.1.211, 1.1.1.35 | MetaCyc_GI2Z_361_MONOMER or MetaCyc_GI2Z_411_MONOMER or MetaCyc_GI2Z_1691_MONOMER | -
MNXR20609_i | a (3R)-3-hydroxyacyl-CoA <=> a (3S)-3-hydroxyacyl-CoA | intracellular | 5.1.2.3 | MetaCyc_GI2Z_411_MONOMER | -
MNXR20333_i | H2O + a trans-2-enoyl-CoA <=> a (3S)-3-hydroxyacyl-CoA | intracellular | 4.2.1.17, 4.2.1.74 | MetaCyc_GI2Z_3797_MONOMER or MetaCyc_GI2Z_1669_MONOMER or MetaCyc_GI2Z_1690_MONOMER or MetaCyc_GI2Z_1881_MONOMER | -
MNXR23378_i | H(+) + NADH(2-) + a [glycine-cleavage complex H protein] N6-lipoyl-L-lysine <=> a [glycine-cleavage complex H protein] N6-dihydrolipoyl-L-lysine + NAD(+) | intracellular | 1.8.1.4 | - | -
MNXR20390_i | a [glycine-cleavage complex H protein] N6-aminomethyldihydrolipoyl-L-lysine + (6S)-5,6,7,8-tetrahydrofolate <=> a [glycine-cleavage complex H protein] N6-dihydrolipoyl-L-lysine + NH4(+) + (6R)-5,10-methylenetetrahydrofolate | intracellular | 2.1.2.10 | MetaCyc_GI2Z_1261_MONOMER | -
MNXR24109_i | H2O + [tRNAArg2]-adenosine34 <=> NH4(+) + [tRNAArg2]-inosine34 | intracellular | 3.5.4.- | MetaCyc_GI2Z_3693_MONOMER | -
MNXR1067_i: R07641 | 2 H(+) + carbamoyl phosphate(2-) + 2 ADP + phosphate <=> NH4(+) + 2 ATP + bicarbonate | intracellular | 6.3.4.16, 6.3.5.5 | MetaCyc_GI2Z_259_MONOMER or MetaCyc_GI2Z_1644_MONOMER or MetaCyc_GI2Z_1753_MONOMER or MetaCyc_GI2Z_3564_MONOMER | -
MNXR61852_i | H(+) + ADP + phosphate + malonyl-CoA <=> acetyl-CoA(4-) + ATP + bicarbonate | intracellular | 6.4.1.2 | MetaCyc_GI2Z_656_MONOMER or MetaCyc_GI2Z_1273_MONOMER or MetaCyc_GI2Z_3009_MONOMER or MetaCyc_GI2Z_1530_MONOMER | -
MNXR62080_i | H(+) + ADP + phosphate + (S)-methylmalonyl-CoA <=> ATP + bicarbonate + propanoyl-CoA | intracellular | 6.4.1.3 | MetaCyc_GI2Z_3009_MONOMER or MetaCyc_GI2Z_466_MONOMER or MetaCyc_GI2Z_1670_MONOMER | -
MNXR6776_i | oxaloacetate + phosphate <=> bicarbonate + phosphoenolpyruvate | intracellular | 4.1.1.31 | - | -
MNXR20175_i | H(+) + a carboxylated-biotinylated [BCCP dimer] + ADP + phosphate <=> ATP + bicarbonate + a biotinylated [BCCP dimer] | intracellular | 6.3.4.14 | MetaCyc_GI2Z_467_MONOMER or MetaCyc_GI2Z_656_MONOMER | -
MNXR61460_i | H(+) + NADH(2-) + bicarbonate + propanoyl-CoA <=> CoA + H2O + 2-methyl-3-oxopropanoate + NAD(+) | intracellular | 1.2.1.27 | MetaCyc_GI2Z_2274_MONOMER | -
MNXR62045_i | 5 H(+) + NADH(2-) + L-glutamine residue <=> 4 H(+) + an ubiquinol + NAD(+) | intracellular | 1.6.5.3 | MetaCyc_GI2Z_2608_MONOMER or MetaCyc_GI2Z_3715_MONOMER or MetaCyc_GI2Z_4255_MONOMER or MetaCyc_GI2Z_2598_MONOMER or MetaCyc_GI2Z_2605_MONOMER | -
MNXR63948_i | (S)-dihydroorotate + L-glutamine residue <=> an ubiquinol + orotate | intracellular | 1.3.5.2, 1.3.99.11 | MetaCyc_GI2Z_769_MONOMER or MetaCyc_GI2Z_1310_MONOMER | -
MNXR64189_i | succinate(2-) + L-glutamine residue <=> an ubiquinol + fumarate(2-) | intracellular | 1.3.5.1 | MetaCyc_GI2Z_2674_MONOMER or MetaCyc_GI2Z_2675_MONOMER or MetaCyc_GI2Z_2676_MONOMER or MetaCyc_GI2Z_2973_MONOMER or MetaCyc_GI2Z_2974_MONOMER or MetaCyc_GI2Z_2975_MONOMER | -
MNXR63900_i | L-glutamine residue + sn-glycerol 3-phosphate(2-) <=> an ubiquinol + glycerone phosphate | intracellular | 1.1.5.3 | MetaCyc_GI2Z_2563_MONOMER | -
MNXR63912_i | H(+) + NADH(2-) + L-glutamine residue <=> an ubiquinol + NAD(+) | intracellular | 1.6.5.3, 1.6.5.9 | MetaCyc_GI2Z_4255_MONOMER | -
MNXR63906_i | 4 H(+) + 2 H2O + 2 L-glutamine residue <=> 4 H(+) + 2 an ubiquinol + dioxygen | intracellular | 1.10.3.- | MetaCyc_GI2Z_3785_MONOMER or MetaCyc_GI2Z_3786_MONOMER | -
MNXR62394_i | H2O + pyruvate + L-glutamine residue <=> CO(2) + an ubiquinol + acetate | intracellular | 1.2.5.1 | MetaCyc_GI2Z_2159_MONOMER | -
MNXR62587_i | 5 H(+) + 2 H2O + 2 L-glutamine residue <=> 5 H(+) + 2 an ubiquinol + dioxygen | intracellular | 1.10.3.10, 1.10.3.11 | MetaCyc_GI2Z_3785_MONOMER or MetaCyc_GI2Z_3786_MONOMER | -
MNXR61449_i | 2 a reduced c-type cytochrome + L-glutamine residue <=> an ubiquinol + 2 ferricytochrome c | intracellular | 1.10.2.2 | - | -
MNXR63940_i | nitrite + H2O + L-glutamine residue <=> an ubiquinol + nitrate | intracellular | 1.7.99.4 | MetaCyc_GI2Z_2200_MONOMER or MetaCyc_GI2Z_2202_MONOMER | -
MNXR61961_i | beta-D-glucose + L-glutamine residue <=> an ubiquinol + D-glucono-1,5-lactone | intracellular | 1.1.5.2 | - | -
MNXR62049_i | nitrite + ferricytochrome <=> nitrate + ferrocytochrome | intracellular | 1.9.6.1 | MetaCyc_GI2Z_2200_MONOMER or MetaCyc_GI2Z_2202_MONOMER | -
MNXR52426_i | 2 H(+) + nitrite + H2O + a menaquinone <=> 2 H(+) + nitrate + a menaquinol | intracellular | 1.7.5.1 | MetaCyc_GI2Z_2200_MONOMER or MetaCyc_GI2Z_2202_MONOMER | -
MNXR52112_i | succinate(2-) + a menaquinone <=> a menaquinol + fumarate(2-) | intracellular | 1.3.5.4 | MetaCyc_GI2Z_3617_MONOMER | -
MNXR63898_i | 2 H(+) + H2 + a menaquinone <=> 2 H(+) + a menaquinol | intracellular | 1.12.99.6 | MetaCyc_GI2Z_481_MONOMER or MetaCyc_GI2Z_482_MONOMER or MetaCyc_GI2Z_483_MONOMER or MetaCyc_GI2Z_4220_MONOMER or MetaCyc_GI2Z_484_MONOMER | -
MNXR52452_i | a menaquinol + oxaloacetate <=> a menaquinone + (S)-malate | intracellular | 1.1.5.4 | - | -
MNXR52141_i | S-adenosyl-L-homocysteine + a menaquinone <=> a demethylmenaquinone + S-adenosyl-L-methionine | intracellular | 2.1.1.-, 2.1.1.163 | MetaCyc_GI2Z_377_MONOMER | -